BOFsensitivity_Pt (jdtibochab/sensitivityAnalysis): Cofactor biosynthesis: Carnitine biosynthesis
Organism: Phaeodactylum tricornutum CCAP 1055/1
5 reactions and 4 genes.

1. Trimethyl lysine methyltransferase
   3 S-Adenosyl-L-methionine + L-Lysine => 3 H+ + 3 S-Adenosyl-L-homocysteine + N6,N6,N6-Trimethyl-L-lysine  (cytosol)

2. Trimethyl lysine dioxygenase
   O2 + 2-Oxoglutarate + N6,N6,N6-Trimethyl-L-lysine => CO2 + Succinate + 3-Hydroxy-N6,N6,N6-trimethyl-L-lysine  (mitochondrion)
   Genes: PHATRDRAFT_49480

3. 3-hydroxy-trimethyl lysine aldolase
   3-Hydroxy-N6,N6,N6-trimethyl-L-lysine => Glycine + 4-Trimethylammoniobutanal  (mitochondrion)
   Genes: PHATRDRAFT_49372

4. Trimethylammoniobutanal dehydrogenase
   H2O + Nicotinamide adenine dinucleotide + 4-Trimethylammoniobutanal => 2 H+ + Nicotinamide adenine dinucleotide - reduced + Gamma-butyrobetaine  (mitochondrion)
   Genes: PHATRDRAFT_31906

5. Gamma-butyrobetaine dioxygenase
   O2 + 2-Oxoglutarate + Gamma-butyrobetaine => CO2 + Succinate + L-Carnitine  (mitochondrion)
   Genes: PHATRDRAFT_41243

Genes: PHATRDRAFT_49480, PHATRDRAFT_49372, PHATRDRAFT_31906, PHATRDRAFT_41243